Reactions with no subsystem in Corynebacterium argentoratense DSM 44202
Subsystem of 1348662.3 (emmamglass/PATHGENN), a genome-scale metabolic model of Corynebacterium argentoratense DSM 44202. It holds 94 reactions and 75 genes.
The model names genes by KEGG entries, such as bcv:Bcav_0242. These are probably homologs, not this organism's own genes.

- Plastoquinol-9 + 2 Oxidized plastocyanin ⇌ Plastoquinone A + 2 Reduced plastocyanin + 2 H+ in the cytosol. Plastoquinol:oxidized-plastocyanin oxidoreductase (EC 1.10.9.1), encoded by bcv:Bcav_0242 or bfa:Bfae_09350.
- Plastoquinol-1 + 2 Oxidized plastocyanin ⇌ Plastoquinone-1 + 2 H+ + 2 Reduced plastocyanin in the cytosol. Plastoquinol:oxidized-plastocyanin oxidoreductase (EC 1.10.9.1), encoded by bcv:Bcav_0242 or bfa:Bfae_09350.
- UDP-N-acetylglucosamine + [Protein]-L-serine ⇌ UDP + [Protein]-3-O-(N-acetyl-D-glucosaminyl)-L-serine in the cytosol. UDP-N-acetyl-D-glucosamine:protein-O-beta-N-acetyl-D-glucosaminyl transferase (EC 2.4.1.255), encoded by bhz:ACR54_02708.
- Dihydrolipoamide + NAD ⇌ Lipoamide + NADH + H+ in the cytosol. Dihydrolipoamide Dehydrogenase (EC 1.8.1.4), encoded by ehr:EHR_12850 or caz:CARG_00790 or aft:BBF96_05545 or dru:Desru_3401.
- Pyruvate + H+ + Lipoamide → S-Acetyldihydrolipoamide + CO2 in the cytosol. PYRUVATEDECARB-RXN (EC 1.2.4.1), encoded by caz:CARG_07035.
- O2 + 4 Cytochrome c2+ + 4 H+ ⇌ 4 Cytochrome c3+ + 2 H2O in the cytosol. Cytochrome C Oxidase (EC 1.7.2.1, 1.9.3.1), encoded by cqf:GBG65_17490 or caz:CARG_08180 or caz:CARG_06805 or caz:CARG_06815.
- UDP-L-arabinofuranose ⇌ UDP-L-arabinose in the cytosol. Os03g0599800 protein (EC 5.4.99.30), encoded by caz:CARG_09265.
- Citrate ⇌ Acetate + Oxaloacetate in the cytosol. Citrate Oxaloacetate-Lyase (Forming Acetate From The Pro-S Carboxymethyl Group Of Citrate) (EC 4.1.3.6), encoded by caz:CARG_02780.
- O-Acetyl-L-serine + H2S2O3 + trdrd ⇌ Acetate + H+ + Sulfite + L-Cysteine + trdox in the cytosol. O3-Acetyl-L-serine acetate-lyase (adding hydrogen sulfide) (EC 2.5.1.47, 2.5.1.49), encoded by caz:CARG_07860 or caz:CARG_08310.
- L-Cysteine + O-Succinyl-L-homoserine → Cystathionine + Succinate + H+ in the cytosol. O-Succinylhomoserine (Thiol)-Lyase (EC 2.5.1.48), encoded by caz:CARG_07655.
- 3 Fumarate + ProtoporphyrinogenIX ⇌ 3 Succinate + Protoporphyrin in the cytosol. protoporphyrinogen oxidase (anaerobic) (EC 1.3.3.4), no gene assigned.
- 0.5 L-Alanine + 0.25 L-Arginine + 0.5 L-Asparagine + 0.5 L-Aspartate + 0.05 L-Cysteine + 0.25 L-Glutamine + 0.5 L-Glutamate + 0.5 Glycine + 0.05 L-Histidine + 0.5 L-Isoleucine + 0.5 L-Leucine + 0.5 L-Lysine + 0.25 L-Methionine + 0.5 L-Phenylalanine + 0.25 L-Proline + 0.5 L-Serine + 0.5 L-Threonine + 0.05 L-Tryptophan + 0.25 L-Tyrosine + 0.5 L-Valine + H2O + 20 ATP → Protein biosynthesis + 20 ADP + 20 Phosphate in the cytosol. Protein biosynthesis, no gene assigned.
- 0.4 Protein biosynthesis + 0.15 RNA transcription + 0.05 DNA replication + 0.05 Lipid + 0.2 Cell Wall polymer + 0.2 Cofactor Pool + 20 H2O + 20 ATP → Biomass + 20 ADP + 20 Phosphate in the cytosol. Biomass Reaction, no gene assigned.
- Methanol + H2O2 → Formaldehyde + 2 H2O in the cytosol. Methanol Hydrogen Peroxide Oxidoreductase (EC 1.11.1.21, 1.11.1.6, 1.11.1.7), encoded by caz:CARG_00535.
- N-Acetylmuramoyl-Ala + H2O ⇌ N-Acetyl-D-muramoate + L-Alanine in the cytosol. N-Acetylmuramoyl-Ala amidohydrolase (EC 3.5.1.28), encoded by ain:Acin_1215 or micg:GJV80_20440 or rcp:RCAP_rcc02751 or caz:CARG_09665.
- Adenosine 3-5-bisphosphate + H2O → Phosphate + AMP in the cytosol. 3'(2'),5'-BISPHOSPHATE-NUCLEOTIDASE-RXN (EC 3.1.3.7), encoded by kst:KSMBR1_2007 or dal:Dalk_2742 or caz:CARG_02725.
- H2O + 2 NAD + L-Histidinol ⇌ 2 NADH + 3 H+ + L-Histidine in the cytosol. Histidinol dehydrogenase (EC 1.1.1.23), encoded by caz:CARG_06270.
- 2-Dehydro-D-galactonate + NADP ⇌ 2,5-diketo-D-gluconate + NADPH + H+ in the cytosol. 2-dehydro-L-idonate:NADP+ 5-oxidoreductase (EC 1.1.1.274), encoded by caz:CARG_02375 or caz:CARG_07330.
- NAD + 4-(Phosphonooxy)-threonine → NADH + CO2 + 3-Amino-2-oxopropyl phosphate in the cytosol. 4-(phosphonooxy)threonine:NAD oxidoreductase (EC 1.1.1.262), encoded by rhj:HZY79_12550.
- tRNA uridine + C15812 + ATP ⇌ tRNA containing s2U + C15811 + PPi + AMP in the cytosol. [enzyme]-S-sulfanylcysteine:tRNA-uridine sulfurtransferase(ATP-hydrolysing) (EC 2.8.1.4), encoded by caz:CARG_03900.
- 14 Farnesylfarnesylgeraniol + 37 1-4-Dihydroxy-2-naphthoate ⇌ 27 CO2 + 14 PPi + 135 H+ + 47 2dmmq7 in the cytosol. R05617_c, encoded by caz:CARG_01005.
- Adenylylselenate + ATP ⇌ 3'-Phosphoadenylylselenate + ADP + H+ in the cytosol. ATP:adenylylsulfate 3'-phosphotransferase (EC 2.7.1.25), encoded by bbt:BBta_6984 or boi:BLM15_06860 or brk:CWS35_01960 or xau:Xaut_1400 or rpc:RPC_4017.
- 2 GTP ⇌ cdiGMP + 2 PPi + 2 H+ in the cytosol. Pled (EC 2.7.7.65), encoded by wma:WM2015_2827 or cfus:CYFUS_007056 or cap:CLDAP_13880 or ros:CTJ15_09545.
- Purine + Ribose 1-phosphate → Nebularine + Phosphate in the cytosol. Purine-Nucleoside:Phosphate Ribosyltransferase (EC 2.4.2.1), encoded by caz:CARG_07780.
- Citrate ⇌ Isocitrate in the cytosol. Aconitate Hydratase, Glyoxysome (EC 4.2.1.3), encoded by caz:CARG_04970.
- 4-Carboxy-4-hydroxy-2-oxoadipate ⇌ 4-Carboxy-2-oxo-3-hexenedioate + H2O in the cytosol. 4-Carboxy-4-hydroxy-2-oxoadipate hydro-lyase (EC 4.2.1.80), encoded by caz:CARG_03195.
- Se-Adenosylselenohomocysteine + H2O ⇌ Selenohomocysteine + Adenosine in the cytosol. Se-Adenosylselenohomocysteine hydrolase (EC 3.3.1.1), encoded by caz:CARG_01810.
- Se-Methylselenocysteine + (5-L-Glutamyl)-peptide ⇌ 5-L-Glutamyl-Se-methylselenocysteine + Peptide in the cytosol. (5-L-Glutamyl)-Peptide:Se-Methylselenocysteine 5-Glutamyltransferase (EC 2.3.2.2), encoded by caz:CARG_01210.
- Leukotriene C4 + H2O ⇌ LTD4 + 2-Aminoglutaric acid in the cytosol. gamma-glutamyltranspeptidase family protein (EC 2.3.2.2), encoded by caz:CARG_01210.
- 2-Aminoglutaric acid + H+ + L-3-Cyanoalanine → gamma-Glutamyl-3-aminopropiononitrile + H2O + CO2 in the cytosol. Gamma Glutamyl Beta Aminopropiononitrile Amidohydrolase, encoded by caz:CARG_01210.
- Starch ⇌ Dextrin in the cytosol. Alpha-Amylase, Amy3, Putative / 1,4-Alpha-D-Glucan Glucanohydrolase, Putative (EC 3.2.1.1), encoded by caz:CARG_07220.
- H2O + NAD + UDP-glucose → UDPglucuronate + NADH + 4 H+ in the cytosol. Udp Glucose Nad 6 Oxidoreductase, encoded by caz:CARG_09035.
- 6-O-phosphonato-alpha-D-glucopyranose + NADP ⇌ NADPH + H+ + 6-phospho-D-glucono-1-5-lactone in the cytosol. Glucose 6-Phosphate Dehydrogenase (G6P-A) (EC 1.1.1.49), encoded by caz:CARG_05090.
- Monocarboxylic acid amide + H2O ⇌ Carboxylic acid + NH3 in the cytosol. Monocarboxylic acid amide amidohydrolase (EC 3.5.1.4), encoded by lagg:B0E33_10030 or mvq:MYVA_1393 or cfk:CFRA_11070.
- Protein serine + Dolichyl phosphate D-mannose ⇌ O-D-Mannosylprotein + H+ + Dolichyl phosphate in the cytosol. Dolichyl-phosphate-D-mannose:protein O-D-mannosyltransferase (EC 2.4.1.109), encoded by caz:CARG_02890.
- tRNA with a 3' cytidine + CTP ⇌ tRNA with a 3' CC + PPi + H+ in the cytosol. CTP:tRNA cytidylyltransferase (EC 2.7.7.72), encoded by fps:FP1644 or fva:FV113G1_20550.
- tRNA with a 3' CC + ATP ⇌ tRNA with a 3' CCA end + PPi + H+ in the cytosol. ATP:tRNA adenylyltransferase (EC 2.7.7.72), encoded by fps:FP1644 or fva:FV113G1_20550.
- ATP + N-Acetyl-beta-D-glucosamine ⇌ 2-acetamido-2-deoxy-1-O-phosphonato-alpha-D-glucopyranose + ADP + H+ in the cytosol. ATP:N-acetyl-D-glucosamine 1-phosphotransferase (EC 2.7.1.162), encoded by mbas:ALGA_0544.
- NADPH + 4 H+ + L-methylmalonyl-CoA + Acyl-CoA ⇌ Multi-methyl-branched acyl-CoA + H2O + NADP + CoA + CO2 in the cytosol. Acyl-CoA:methylmalonyl-CoA C-acyltransferase (decarboxylating, oxoacyl- and enoyl-reducing) (EC 2.3.1.111), encoded by mfj:MFLOJ_16850.
- dTDPglucose ⇌ dTDP-galactose in the cytosol. dTDPglucose 4-epimerase (EC 5.1.3.2), encoded by apre:CNX65_00800 or caz:CARG_05615 or caz:CARG_00770.
- NADPH + 5 H+ + Geranylgeranyl diphosphate ⇌ NADP + Phytyl diphosphate in the cytosol. Geranylgeranyl Reductase, encoded by hha:Hhal_1602.
- D-GlcA-beta-(1->2)-D-Man-alpha-(1->3)-D-Glc-beta-(1->4)-D-Glc-alpha-1-diphospho-ditrans,octacis-undecaprenol + GDP-mannose ⇌ D-Man-beta-(1,4)- GlcA-beta-(1,2)-D-Man-alpha-(1,3)-D-Glc-beta-(1,4)-Glc-alpha-1-diphosphoundecaprenol + GDP in the cytosol. GDP-mannose:GlcA-beta-(1->2)-D-Man-alpha-(1->3)-D-Glc-beta-(1->4)-D-Glc-alpha-1-diphospho-ditrans,octacis-undecaprenol 4-beta-mannosyltransferase (EC 2.4.1.251), encoded by mik:FOE78_04005.
- H2O + ATP + Selenomethionine ⇌ Se-Adenosylselenomethionine + Phosphate + PPi + H+ in the cytosol. Atp:L-Selenomethione S-Adenosyltransferase (EC 2.5.1.6), encoded by caz:CARG_05185.
- NADH + H+ + Oxidized glutathione ⇌ NAD + 2 GSH in the cytosol. glutathione-disulfide reductase (EC 1.8.1.7), encoded by llm:llmg_2331.
- 5beta-Cholestane-3alpha,7alpha,26-triol + NAD ⇌ 3alpha,7alpha-Dihydroxy-5beta-cholestan-26-al + NADH + H+ in the cytosol. rxn03282 (EC 1.1.1.1), encoded by lys:LBYS11_11750.
- Pyruvate + 2-Hydroxyethyl-ThPP ⇌ TPP + (2S)-2-hydroxy-2-methyl-3-oxobutanoate in the cytosol. (S)-2-Acetolactate pyruvate-lyase (carboxylating) (EC 2.2.1.6), encoded by caz:CARG_04030 or caz:CARG_04025.
- 2-Oxobutyrate + 2-Hydroxyethyl-ThPP ⇌ TPP + 2-Aceto-2-hydroxybutanoate in the cytosol. (S)-2-Aceto-2-hydroxybutanoate pyruvate-lyase (carboxylating) (EC 2.2.1.6), encoded by caz:CARG_04030 or caz:CARG_04025.
- Pyruvate + 2-Hydroxyethyl-ThPP ⇌ TPP + ALCTT in the cytosol. 2-Acetolactate pyruvate-lyase (carboxylating) (EC 2.2.1.6), encoded by caz:CARG_04030 or caz:CARG_04025.
- Vitamin K + NADH + H+ ⇌ Reduced Vitamin K + NAD in the cytosol. NADH:(quinone-acceptor) oxidoreductase (EC 1.6.5.2), encoded by chz:CHSO_2553.
- Base Q + tRNA guanine ⇌ tRNA queuine + Guanine in the cytosol. tRNA-guanine:queuine tRNA-ribosyltransferase (EC 2.4.2.29), encoded by caz:CARG_00425.
- O2 + L-Malate → H2O2 + Oxaloacetate in the cytosol. Malate Oxidase (EC 1.1.3.3), encoded by caz:CARG_05940.
- 3-Oxo-2-methylpropanoate + NAD + CoA ⇌ NADH + CO2 + Propionyl-CoA in the cytosol. 2-Methyl-3-oxopropanoate:NAD+ oxidoreductase (CoA-propanoylating) (EC 1.2.1.27), encoded by caz:CARG_00220.
- 2 S + S-Adenosyl-L-methionine + Protein N6-(octanoyl)lysine ⇌ Protein N6-(lipoyl)lysine + L-Methionine + H+ + 5'-Deoxyadenosine in the cytosol. Protein N6 Octanoyl Lysine Sulfur Sulfurtransferase, encoded by caz:CARG_06885.
- 2 H+ + 2 Reducedferredoxin ⇌ 2 Oxidizedferredoxin + H2 in the cytosol. (FeFe)-hydrogenase (EC 1.12.7.2, 1.12.99.-), encoded by nth:Nther_0884.
- Neurosporene + H2 → zeta-Carotene in the cytosol. Zeta Carotene Hydrogen Donor Oxygen Oxidoreductase, encoded by aau:AAur_0318.
- neryl cation ⇌ alpha-terpinyl cation + H2 in the cytosol. RXN-11281, no gene assigned.
- Isopentenyldiphosphate + DMAPP + H2 ⇌ PPi + 4 H+ + neryl diphosphate in the cytosol. RXN-11289, no gene assigned.
- neryl diphosphate + 3 H+ ⇌ neryl cation + PPi in the cytosol. RXN-11280, no gene assigned.
- 40 H2O + 40 ATP + N2 + 12 Reduced-ferredoxins ⇌ 40 ADP + 40 Phosphate + 2 NH3 + 26 H+ + 3 H2 + 12 Oxidized-ferredoxins in the cytosol. rxn41598_c (EC 1.18.6.2), no gene assigned.
- NAD + 2 Formate + 2 Oxidized-ferredoxins ⇌ NADH + 2 CO2 + H+ + 2 Reduced-ferredoxins in the cytosol. rxn41785_c (EC 1.17.1.11), no gene assigned.
- alpha-terpinyl cation ⇌ H+ + (-)-beta-Phellandrene in the cytosol. RXN-11287, no gene assigned.
- 1,2-Diacyl-sn-glycerol ditetradecanoyl + UDP-glucose ⇌ Monoglucosyl-1,2 dimyristoylglycerol + UDP in the cytosol. myristoyl-UDP-glucosyltransferase (monoglucosyl), no gene assigned.
- UDP-glucose + Monoglucosyl-1,2 dimyristoylglycerol ⇌ Diglucosyl-1,2 dimyristoylglycerol + UDP in the cytosol. myristoyl-UDP-glucosyltransferase (diglucosyl), no gene assigned.
- 0.005 Phosphatidylglycerophosphate ditetradecanoyl + 0.005 Phosphatidylglycerophosphate dihexadecanoyl + 0.005 Phosphatidylglycerol dioctadecanoyl + 0.005 Diglucosyl-1,2 dipalmitoylglycerol + 0.005 Diglucosyl-1,2 dimyristoylglycerol + 0.005 Monoglucosyl-1,2 dipalmitoylglycerol + 0.005 Monoglucosyl-1,2 dimyristoylglycerol → Lipid in the cytosol. Lipid composition, no gene assigned.
- Undecaprenyl-diphospho-N-acetylmuramoyl-(N-acetylglucosamine)-L-alanyl-gamma-D-glutamyl-L-lysyl-D-alanyl-D-alanine + Undecaprenyl-diphospho-N-acetylmuramoyl--N-acetylglucosamine-L-ala-D-glu-meso-2-6-diaminopimeloyl-D-ala-D-ala + 4 ATP + H2O → generic peptidoglycan (mass) + Bactoprenyl diphosphate + 0.5 D-Alanine + 4 ADP + 4 Phosphate in the cytosol. Peptidoglycan synthesis, no gene assigned.
- 0.05 Teichoic acid + 1.5 generic peptidoglycan (mass) → Cell Wall polymer in the cytosol. Gram positive cell wall biosynthesis, no gene assigned.
- dATP + 0.5 dCTP + TTP + 0.5 dGTP + 4 ATP + H2O → DNA replication + 4 ADP + 4 Phosphate + PPi in the cytosol. DNA replication, no gene assigned.
- Fenchyl alcohol + NAD + H+ ⇌ NADH + (S)-(-)-Citronellal in the cytosol. alcohol dehydrogenase [NAD(P)+] (EC 1.1.1.71), no gene assigned.
- (S)-(-)-Citronellal + H2O + NAD ⇌ NADH + Decanoate in the cytosol. Aldehyde Dehydrogenase [Nad(P)+] (EC 1.2.1.5), no gene assigned.
- ATP + 1,2-Diacyl-sn-glycerol ditetradecanoyl ⇌ 1,2-ditetradecanoyl-sn-glycerol 3-phosphate + ADP in the cytosol. diacylglycerol kinase (n-C14:0) (EC 2.7.1.107), no gene assigned.
- 1-tetradecanoyl-sn-glycerol 3-phosphate + H+ + Myristoyl-ACP ⇌ 1,2-ditetradecanoyl-sn-glycerol 3-phosphate + ACP in the cytosol. 1-tetradecanoyl-sn-glycerol 3-phosphate O-acyltransferase (n-C14:0) (EC 2.3.1.51), no gene assigned.
- Glycerol-3-phosphate + Myristoyl-ACP ⇌ 1-tetradecanoyl-sn-glycerol 3-phosphate + ACP in the cytosol. glycerol-3-phosphate acyltransferase (C14:0) (EC 2.3.1.15), no gene assigned.
- CDP-1,2-ditetradecanoylglycerol + H2O ⇌ CMP + H+ + 1,2-ditetradecanoyl-sn-glycerol 3-phosphate in the cytosol. CDP-Diacylglycerol pyrophostatase (n-C14:0) (EC 3.6.1.26), no gene assigned.
- H2O [extracellular] + ATP [cytosol] + 2 K+ [extracellular] + 3 Na+ [extracellular] ⇌ 2 K+ [cytosol] + 3 Na+ [cytosol] + ADP [cytosol] + Phosphate [cytosol] + H+ [cytosol]. Sodium Pump (EC 3.6.3.9, 7.2.2.l), no gene assigned.
- 1,2-Diacyl-sn-glycerol dihexadecanoyl + UDP-glucose ⇌ UDP + Monoglucosyl-1,2 dipalmitoylglycerol in the cytosol. palmitoyl-UDP-glucosyltransferase (monoglucosyl), no gene assigned.
- Monoglucosyl-1,2 dipalmitoylglycerol + UDP-glucose ⇌ Diglucosyl-1,2 dipalmitoylglycerol + UDP in the cytosol. palmitoyl-UDP-glucosyltransferase (diglucosyl), no gene assigned.
- 8 NADH + PPi + AMP + 9 Acetyl-CoA + 9 H+ + 8 FADH2 → 8 H2O + ATP + 8 NAD + 9 CoA + 8 FAD + ocdca in the cytosol. Fatty acid oxidation (octadecanoate), no gene assigned.
- H2O + 1,2-dioctadecanoyl-sn-glycerol 3-phosphate ⇌ 1-octadecanoyl-sn-glycerol 3-phosphate + 2 H+ + ocdca in the cytosol. Phospholipase A2 (phosphatidate, n-C18:0) (periplasm) (EC 3.1.1.4), no gene assigned.
- H2O + 1-octadecanoyl-sn-glycerol 3-phosphate ⇌ H+ + Glycerol-3-phosphate + ocdca in the cytosol. Lysophospholipase L1 (2-acylglycerophosphotidate, n-C18:0) (periplasm) (EC 3.1.1.5), no gene assigned.
- CDP-1,2-ditetradecanoylglycerol + Glycerol-3-phosphate ⇌ Phosphatidylglycerophosphate ditetradecanoyl + CMP in the cytosol. Phosphatidylglycerol synthase (n-C14:0) (EC 2.7.8.5), no gene assigned.
- CDP-1,2-dihexadecanoylglycerol + Glycerol-3-phosphate ⇌ Phosphatidylglycerophosphate dihexadecanoyl + CMP in the cytosol. Phosphatidylglycerol synthase (n-C16:0) (EC 2.7.8.5), no gene assigned.
- 2-hexadecanoyl-sn-glycerol 3-phosphate + H2O ⇌ 2 H+ + Glycerol-3-phosphate + Palmitate in the cytosol. Lysophospholipase L2 (2-acylglycerophosphotidate, n-C16:0) (EC 3.1.1.5), no gene assigned.
- 1,2-dihexadecanoyl-sn-glycerol 3-phosphate + H2O ⇌ H+ + Palmitate + 2-hexadecanoyl-sn-glycerol 3-phosphate in the cytosol. Phospholipase A1 (phosphatidate, n-C16:0) (periplasm) (EC 3.1.1.32), no gene assigned.
- ATP + 1,2-Diacyl-sn-glycerol dihexadecanoyl ⇌ ADP + 1,2-dihexadecanoyl-sn-glycerol 3-phosphate in the cytosol. diacylglycerol kinase (n-C16:0) (EC 2.7.1.107), no gene assigned.
- CDP-1,2-dihexadecanoylglycerol + H2O ⇌ CMP + H+ + 1,2-dihexadecanoyl-sn-glycerol 3-phosphate in the cytosol. CDP-Diacylglycerol pyrophostatase (n-C16:0) (EC 3.6.1.26), no gene assigned.
- 0.005 Mn2+ + 0.005 BIOT + 0.005 PAN + 0.005 Pyridoxol + 0.005 Folate + 0.005 Nicotinamide + 0.005 ABEE + 0.005 Riboflavin + 0.005 Thiamin + 0.005 Co2+ + 0.005 Mg + 0.005 Na+ + 0.005 Ca2+ + 0.005 Fe2+ + 0.005 K+ + 0.005 Cl- + 0.005 Acetyl-CoA + 0.0005 CoA + 0.0005 FAD + 0.005 NAD + 0.005 NADH + 0.005 NADP + 0.005 NADPH + 0.005 ATP + 0.005 ADP + 0.5 Phosphate + 0.005 PPi + 0.005 GTP + 0.005 GDP → Cofactor Pool in the cytosol. Cofactor Pool, no gene assigned.
- N-Acetyl-beta-D-mannosaminyl-1,4-N-acetyl-D- glucosaminyldiphosphoundecaprenol + CDPglycerol → CMP + Teichoic acid in the cytosol. Teichoic acid biosynthesis, no gene assigned.
- 0.5 CTP + 0.5 UTP + 2 ATP + 0.5 GTP + H2O → RNA transcription + 2 ADP + 2 Phosphate + PPi in the cytosol. RNA transcription, no gene assigned.
- 7 NADH + PPi + AMP + 8 Acetyl-CoA + 8 H+ + 7 FADH2 → 7 H2O + ATP + 7 NAD + 8 CoA + 7 FAD + Palmitate in the cytosol. Fatty acid oxidation (n-C16:0), no gene assigned.
- 4 O2 + 2 L-Arginine + 4 H+ + 3 Reduced-flavodoxins ⇌ 4 H2O + 2 Citrulline + 2 NO + 3 Oxidized-flavodoxins in the cytosol. rxn40643_c (EC 1.14.14.47), no gene assigned.
- ATP + H2CO3 + Holo-[carboxylase] ⇌ Carboxybiotin-carboxyl-carrier protein + ADP + Phosphate + H+ in the cytosol. biotin carboxylase (EC 6.3.4.14), encoded by caz:CARG_07740.
- Acetyl-CoA + Carboxybiotin-carboxyl-carrier protein ⇌ Malonyl-CoA + Holo-[carboxylase] in the cytosol. Acetyl-Coa Carboxylase (Biotin-Dependent) (EC 6.4.1.2), encoded by lfr:LC40_0226.
- 2 Phosphatidylglycerol dioctadecanoyl ⇌ cardiolipin tetraoctadecanoyl + Glycerol in the cytosol. cardiolipin synthase (periplasmic, n-C18:0), no gene assigned.
- cardiolipin tetraoctadecanoyl + H2O ⇌ 1,2-dioctadecanoyl-sn-glycerol 3-phosphate + Phosphatidylglycerol dioctadecanoyl in the cytosol. cardiolipin hydrolase (periplasm, n-C18:0), no gene assigned.

Genes: bcv:Bcav_0242, bfa:Bfae_09350, bhz:ACR54_02708, ehr:EHR_12850, caz:CARG_00790, aft:BBF96_05545, dru:Desru_3401, cqf:GBG65_17490, caz:CARG_08180, caz:CARG_06805, caz:CARG_06815, caz:CARG_09265, caz:CARG_07035, caz:CARG_02780, caz:CARG_00535, ain:Acin_1215, micg:GJV80_20440, rcp:RCAP_rcc02751, caz:CARG_09665, kst:KSMBR1_2007, dal:Dalk_2742, caz:CARG_02725, caz:CARG_06270, caz:CARG_07740, caz:CARG_02375, caz:CARG_07330, rhj:HZY79_12550, caz:CARG_03900, caz:CARG_01005, bbt:BBta_6984, boi:BLM15_06860, brk:CWS35_01960, xau:Xaut_1400, rpc:RPC_4017, wma:WM2015_2827, cfus:CYFUS_007056, cap:CLDAP_13880, ros:CTJ15_09545, caz:CARG_07780, caz:CARG_04970, caz:CARG_03195, caz:CARG_01810, caz:CARG_07655, caz:CARG_01210, caz:CARG_07220, caz:CARG_09035, caz:CARG_07860, caz:CARG_08310, caz:CARG_05090, lagg:B0E33_10030, mvq:MYVA_1393, cfk:CFRA_11070, caz:CARG_02890, fps:FP1644, fva:FV113G1_20550, mbas:ALGA_0544, mfj:MFLOJ_16850, apre:CNX65_00800, caz:CARG_05615, caz:CARG_00770, hha:Hhal_1602, mik:FOE78_04005, caz:CARG_05185, lfr:LC40_0226, llm:llmg_2331, aau:AAur_0318, lys:LBYS11_11750, caz:CARG_04030, caz:CARG_04025, chz:CHSO_2553, caz:CARG_00425, caz:CARG_05940, caz:CARG_00220, caz:CARG_06885, nth:Nther_0884